# Amino sugar and nucleotide sugar metabolism - Bifidobacterium longum subsp. longum JCM 1217
KEGG pathway blm00520
Organism: Bifidobacterium longum subsp. longum JCM 1217 (Prokaryotes > Bacteria > Actinomycetota > Bifidobacterium)
Projected from a reference pathway through KEGG orthologs, so not all of it need apply to this organism.
Class: Metabolism > Glycan biosynthesis and metabolism

UDP-MurNAc biosynthesis, Fru-6P => UDP-MurNAc (module M00995, complete in this genome):
(1) D-Fructose 6-phosphate => D-Glucosamine 6-phosphate. L-Glutamine + D-Fructose 6-phosphate <=> L-Glutamate + D-Glucosamine 6-phosphate (R00768, EC 2.6.1.16). Catalysed by glutamine---fructose-6-phosphate transaminase (isomerizing): BLLJ_0437.
(2) D-Glucosamine 6-phosphate <=> alpha-D-Glucosamine 1-phosphate. alpha-D-Glucosamine 1-phosphate <=> D-Glucosamine 6-phosphate (R02060, EC 5.4.2.10). Catalysed by phosphoglucosamine mutase: BLLJ_0424.
(3) alpha-D-Glucosamine 1-phosphate => N-Acetyl-alpha-D-glucosamine 1-phosphate. Acetyl-CoA + alpha-D-Glucosamine 1-phosphate <=> CoA + N-Acetyl-alpha-D-glucosamine 1-phosphate (R05332, EC 2.3.1.157). Catalysed by bifunctional UDP-N-acetylglucosamine pyrophosphorylase / glucosamine-1-phosphate N-acetyltransferase: BLLJ_0647.
(4) N-Acetyl-alpha-D-glucosamine 1-phosphate => UDP-N-acetyl-alpha-D-glucosamine. UTP + N-Acetyl-alpha-D-glucosamine 1-phosphate <=> Diphosphate + UDP-N-acetyl-alpha-D-glucosamine (R00416, EC 2.7.7.23). Catalysed by bifunctional UDP-N-acetylglucosamine pyrophosphorylase / glucosamine-1-phosphate N-acetyltransferase: BLLJ_0647.
(5) UDP-N-acetyl-alpha-D-glucosamine => UDP-N-acetyl-3-(1-carboxyvinyl)-D-glucosamine. Phosphoenolpyruvate + UDP-N-acetyl-alpha-D-glucosamine <=> UDP-N-acetyl-3-(1-carboxyvinyl)-D-glucosamine + Orthophosphate (R00660, EC 2.5.1.7). Catalysed by UDP-N-acetylglucosamine 1-carboxyvinyltransferase: BLLJ_1763.
(6) UDP-N-acetyl-3-(1-carboxyvinyl)-D-glucosamine => UDP-N-acetylmuramate. UDP-N-acetylmuramate + NAD+ <=> UDP-N-acetyl-3-(1-carboxyvinyl)-D-glucosamine + NADH + H+ (R03191, EC 1.3.1.98). Catalysed by UDP-N-acetylmuramate dehydrogenase: BLLJ_1699. Alternatively: UDP-N-acetylmuramate + NADP+ <=> UDP-N-acetyl-3-(1-carboxyvinyl)-D-glucosamine + NADPH + H+ (R03192, EC 1.3.1.98). Catalysed by UDP-N-acetylmuramate dehydrogenase: BLLJ_1699.

UDP-Glc biosynthesis, Glc => UDP-Glc (module M00549, complete in this genome):
(1) alpha-D-Glucose => alpha-D-Glucose 6-phosphate. ATP + alpha-D-Glucose <=> ADP + alpha-D-Glucose 6-phosphate (R01786, EC 2.7.1.2). Catalysed by glucokinase: BLLJ_1262, BLLJ_1572. Alternatively: Polyphosphate + alpha-D-Glucose <=> Polyphosphate + alpha-D-Glucose 6-phosphate (R02189, EC 2.7.1.63). Catalysed by polyphosphate glucokinase: BLLJ_1402.
(2) alpha-D-Glucose 6-phosphate <=> D-Glucose 1-phosphate. D-Glucose 1-phosphate <=> alpha-D-Glucose 6-phosphate (R00959, EC 5.4.2.2). Catalysed by phosphoglucomutase: BLLJ_1633.
(3) D-Glucose 1-phosphate <=> UDP-glucose. UTP + D-Glucose 1-phosphate <=> Diphosphate + UDP-glucose (R00289, EC 2.7.7.9). Catalysed by UTP--glucose-1-phosphate uridylyltransferase: BLLJ_1074.

UDP-Gal biosynthesis, Gal => UDP-Gal (module M00554, complete in this genome):
(1) alpha-D-Galactose => alpha-D-Galactose 1-phosphate. ATP + alpha-D-Galactose <=> ADP + alpha-D-Galactose 1-phosphate (R01092, EC 2.7.1.6). Catalysed by galactokinase: BLLJ_0399.
(2) alpha-D-Galactose 1-phosphate <=> UDP-alpha-D-galactose. UDP-glucose + alpha-D-Galactose 1-phosphate <=> D-Glucose 1-phosphate + UDP-alpha-D-galactose (R00955, EC 2.7.7.12). Catalysed by UDPglucose--hexose-1-phosphate uridylyltransferase: BLLJ_0398, BLLJ_1621.

UDP-Galf biosynthesis, UDP-Glc => UDP-Galf (module M01004, complete in this genome):
(1) UDP-glucose <=> UDP-alpha-D-galactose (R00291, EC 5.1.3.2). Catalysed by UDP-glucose 4-epimerase: BLLJ_1592, BLLJ_1620.
(2) UDP-alpha-D-galactose <=> UDP-alpha-D-galactofuranose (R00505, EC 5.4.99.9). Catalysed by UDP-galactopyranose mutase: BLLJ_1785.

Further reactions:
* D-Glucosamine 6-phosphate => D-Fructose 6-phosphate. D-Glucosamine 6-phosphate + H2O <=> D-Fructose 6-phosphate + Ammonia (R00765, EC 3.5.99.6). Catalysed by glucosamine-6-phosphate deaminase: BLLJ_1260.
* N-Acetyl-D-glucosamine 6-phosphate => D-Glucosamine 6-phosphate. N-Acetyl-D-glucosamine 6-phosphate + H2O <=> D-Glucosamine 6-phosphate + Acetate (R02059, EC 3.5.1.25). Catalysed by N-acetylglucosamine-6-phosphate deacetylase: BLLJ_1259.
* Chitobiose => N-Acetyl-D-glucosamine. Chitobiose + H2O <=> 2 N-Acetyl-D-glucosamine (R00022, EC 3.2.1.52). Catalysed by beta-N-acetylhexosaminidase: BLLJ_0594.
* alpha-D-Glucose 6-phosphate <=> beta-D-Fructose 6-phosphate (R02740, EC 5.3.1.9). Catalysed by glucose-6-phosphate isomerase: BLLJ_0335.
* alpha-D-Glucose 6-phosphate <=> D-Fructose 6-phosphate (R13199, EC 5.3.1.9). Catalysed by glucose-6-phosphate isomerase: BLLJ_0335.
* D-Glucose 1-phosphate <=> ADP-glucose. ATP + D-Glucose 1-phosphate <=> Diphosphate + ADP-glucose (R00948, EC 2.7.7.27). Catalysed by glucose-1-phosphate adenylyltransferase: BLLJ_0755.
* D-Glucose 1-phosphate => dTDP-glucose. dTTP + D-Glucose 1-phosphate <=> Diphosphate + dTDP-glucose (R02328, EC 2.7.7.24). Catalysed by glucose-1-phosphate thymidylyltransferase: BLLJ_1801.
* UDP-L-arabinose <=> UDP-L-arabinofuranose (R09009, EC 5.4.99.9). Catalysed by UDP-galactopyranose mutase: BLLJ_1785.
* Arabinan => L-Arabinose. Arabinan + H2O <=> Arabinan + L-Arabinose (R01762, EC 3.2.1.55). Catalysed by alpha-L-arabinofuranosidase: BLLJ_0101, BLLJ_0445, BLLJ_1650; arabinoxylan arabinofuranohydrolase: BLLJ_1719.
* D-Fructose => D-Fructose 6-phosphate. ATP + D-Fructose <=> ADP + D-Fructose 6-phosphate (R00760, EC 2.7.1.4). Catalysed by fructokinase: BLLJ_1264.

Modules complete in this genome:
* UDP-Glc biosynthesis, Glc => UDP-Glc (M00549)
* UDP-Gal biosynthesis, Gal => UDP-Gal (M00554)
* UDP-GlcNAc biosynthesis, prokaryotes, Fru-6P => UDP-GlcNAc (M00909)
* UDP-MurNAc biosynthesis, Fru-6P => UDP-MurNAc (M00995)
* UDP-Galf biosynthesis, UDP-Glc => UDP-Galf (M01004)
